Phosphatidylcholine Biosynthesis PC(18:2(9Z,12Z)/16:1(9Z)) (SMP0166453)

Organism: Rattus norvegicus
Category: Metabolite Pathway / Metabolic

Summary
Phosphatidylcholines (PC) are a class of phospholipids that incorporate a phosphocholine headgroup into a diacylglycerol backbone. They are the most abundant phospholipid in eukaryotic cell membranes and has both structural and signalling roles. In eukaryotes, there exist two phosphatidylcholine biosynthesis pathways: the Kennedy pathway and the methylation pathway. The Kennedy pathway begins with the direct phosphorylation of free choline into phosphocholine followed by conversion into CDP-choline and subsequently phosphatidylcholine. It is the major synthesis route in animals. The methylation pathway involves the 3 successive methylations of phosphatidylethanolamine to form phosphatidylcholine. The first reaction of the Kennedy pathway involves the cytosol-localized enzyme choline/ethanolamine kinase catalyzing the conversion of choline into phosphocholine. Second, choline-phosphate cytidylyltransferase, localized to the endoplasmic reticulum membrane, catalyzes the conversion of phosphocholine to CDP-choline. Last, choline/ethanolaminephosphotransferase catalyzes phosphatidylcholine biosynthesis from CDP-choline. It requires either magnesium or manganese ions as cofactors. A parallel Kennedy pathway forms phosphatidylethanolamine from ethanolamine - the only difference being a different enzyme, ethanolamine-phosphate cytidylyltransferase, catalyzing the second step. Phosphatidylethanolamine is also synthesized from phosphatidylserine in the mitochondrial membrane by phosphatidylserine decarboxylase. Phosphatidylethanolamine funnels into the methylation pathway in which phosphatidylethanolamine N-methyltransferase (PEMT) then catalyzes three sequential N-methylation steps to convert phosphatidylethanolamine to phosphatidylcholine. PEMT uses S-adenosyl-L-methionine as a methyl donor.

Reactions among these elements
1. Ethanolamine + Adenosine triphosphate => O-Phosphoethanolamine + Adenosine diphosphate + Hydrogen Ion; enzyme: Choline/ethanolamine kinase (Chka)
2. Cytidine triphosphate + O-Phosphoethanolamine => Pyrophosphate + CDP-ethanolamine; enzyme: Ethanolamine-phosphate cytidylyltransferase (Pcyt2)
3. CDP-ethanolamine + DG(18:2(9Z,12Z)/16:1(9Z)/0:0) => Cytidine monophosphate + PE(18:2(9Z,12Z)/16:1(9Z)); enzyme: Choline/ethanolaminephosphotransferase
4. S-Adenosylmethionine + PE(18:2(9Z,12Z)/16:1(9Z)) => S-Adenosylhomocysteine + PE-NMe(18:2(9Z,12Z)/16:1(9Z)); enzyme: Phosphatidylethanolamine N-methyltransferase
5. PE-NMe(18:2(9Z,12Z)/16:1(9Z)) + S-Adenosylmethionine => PE-NMe2(18:2(9Z,12Z)/16:1(9Z)) + S-Adenosylhomocysteine; enzyme: Phosphatidylethanolamine N-methyltransferase
6. S-Adenosylmethionine + PE-NMe2(18:2(9Z,12Z)/16:1(9Z)) => S-Adenosylhomocysteine + PC(18:2(9Z,12Z)/16:1(9Z)); enzyme: Phosphatidylethanolamine N-methyltransferase
7. Choline + Adenosine triphosphate => Phosphorylcholine + Adenosine diphosphate; enzyme: Choline/ethanolamine kinase (Chka)
8. Phosphorylcholine + Cytidine triphosphate + Hydrogen Ion => CDP-Choline + Pyrophosphate; enzyme: Choline-phosphate cytidylyltransferase (Pcyt1a)
9. CDP-Choline + DG(18:2(9Z,12Z)/16:1(9Z)/0:0) => Cytidine monophosphate + Hydrogen Ion + PC(18:2(9Z,12Z)/16:1(9Z)); enzyme: Choline/ethanolaminephosphotransferase
10. Phosphorylcholine => CDP-Choline; enzyme: Choline-phosphate cytidylyltransferase A (Pcyt2)
11. PS(18:2(9Z,12Z)/16:1(9Z)) => PE(18:2(9Z,12Z)/16:1(9Z)) + Carbon dioxide; enzyme: Phosphatidylserine decarboxylase

Proteins
Ethanolamine-phosphate cytidylyltransferase (Pcyt2, Q6AZ30); Ethanolamine-phosphate cytidylyltransferase (Pcyt2, O88637); Phosphatidylethanolamine N-methyltransferase (Pemt, Q08388); Phosphatidylethanolamine N-methyltransferase (Pemt, Q5BK89); Choline-phosphate cytidylyltransferase; Choline/ethanolamine kinase; Choline/EthanolaminePhosphoTransferase

Genes in the diagram
Pcyt1b, Etnk2, Selenoi, Pisd

Metabolites
Adenosine diphosphate; Adenosine triphosphate; Carbon dioxide; CDP-Choline; CDP-ethanolamine; Choline; Cytidine monophosphate; Cytidine triphosphate; DG(18:2(9Z,12Z)/16:1(9Z)/0:0); Ethanolamine; Hydrogen Ion; O-Phosphoethanolamine; PC(18:2(9Z,12Z)/16:1(9Z)); PE(18:2(9Z,12Z)/16:1(9Z)); PE-NMe(18:2(9Z,12Z)/16:1(9Z)); PE-NMe2(18:2(9Z,12Z)/16:1(9Z)); Phosphorylcholine; PS(18:2(9Z,12Z)/16:1(9Z)); Pyrophosphate; S-Adenosylhomocysteine; S-Adenosylmethionine

References
PMID 10493918, PMID 15489334, PMID 22673903, PMID 15057822, PMID 15632090